Prevotella_melaninogenica_ATCC_25845_SEED_model (Waschina/gapseqEval): D-Glutamine and D-glutamate metabolism
Organism: Prevotella melaninogenica ATCC 25845
3 reactions and 1 gene.
The model file names no subsystems; reactions are grouped by the subsystem or pathway that their identifiers have in BiGG, VMH, KEGG or MetaCyc, so a group may be only a fragment of its pathway.

reaction | equation | compartment | EC | gene rule | PMID
glutamate racemase | L-Glutamate ⇌ D-Glutamate | cytosol_0 | 5.1.1.3 | fig|553174.6.peg.1343 | -
UDP-N-acetylmuramoyl-L-alanine:D-glutamate ligase(ADP-forming) | D-Glutamate + UDP-N-acetylmuramoyl-L-alanine + ATP → Phosphate + ADP + UDP-N-acetylmuramoyl-L-alanyl-D-glutamate + H+ | cytosol_0 | 6.3.2.9 | unknown gene | -
UDP-N-acetylmuramate:L-alanine ligase (ADP-forming) | L-Alanine + ATP + UDP-MurNAc → ADP + H+ + Phosphate + UDP-N-acetylmuramoyl-L-alanine | cytosol_0 | 6.3.2.8 | unknown gene | -